Geraniol degradation in Streptococcus agalactiae GB00909
Subsystem of AGORA2 Streptococcus agalactiae GB00909, a genome-scale metabolic model of Streptococcus agalactiae GB00909, version 2.01. It holds 3 reactions and 5 genes.

1. geranial:NAD+ oxidoreductase (GRNLOR)
   H2O + NAD+ + trans-Citral <=> Geranic acid + 2 H+ + NADH  (cytosol)
   Genes: SAG0355_RS111275 or WP_000542450.1

2. 3-hydroxy-5-methylhex-4-enoyl-CoA:NAD+ oxidoreductase (HMHOR)
   3-Hydroxy-5-methylhex-4-enoyl-CoA + NAD+ <=> 5-Methyl-3-oxo-4-hexenoyl-CoA + H+ + NADH  (cytosol)
   Genes: SAG0355_RS112990

3. 3-hydroxy-3-(4-methylpent-3-en-1-yl)glutaryl-CoA acetate-lyase (HMPGCOAAL)
   3-Hydroxy-3-(4-methylpent-3-en-1-yl)glutaryl-CoA <=> 7-Methyl-3-oxo-6-octenoyl-CoA + Acetate  (cytosol)
   Genes: SAG0355_RS116370 or WP_000654092.1